ecModel (SysBioChalmers/EnzymeConstrained_humanModels): Galactose metabolism
Organism: Homo sapiens
29 reactions and 25 genes.
The model file names no subsystems; reactions are grouped by the subsystem or pathway that their identifiers have in BiGG, VMH, KEGG or MetaCyc, so a group may be only a fragment of its pathway.

- ATP + galactose -> pmet_HMR_4130 in the cytosol. (arm), encoded by GALK1 or GALK2.
- H2O + sucrose -> pmet_HMR_4303 in the extracellular. (arm), encoded by GAA or GANC or MGAM.
- ATP + galactose -> pmet_HMR_4414 in the cytosol. (arm), encoded by GALK1 or GALK2.
- galactosylglycerol + H2O -> pmet_HMR_4416 in the extracellular. (arm), encoded by GLA or GLB1 or RPL36A.
- CDP + tagatose-1,6-bisphosphate -> pmet_HMR_4774 in the cytosol. (arm), encoded by PFKP or PFKL or PFKM.
- 3-keto-beta-D-galactose + glucose -> pmet_HMR_4832 in the extracellular. (arm), encoded by LCT or GLB1L or GLB1.
- glucose + UDP-galactose -> pmet_HMR_7674 in the Golgi apparatus. (arm), encoded by B4GALT1 or B4GALT2 or LALBA.
- ATP [cytosol] + D-tagatose [cytosol] + 2.5025e-05 prot_P50053 [extracellular] -> ADP [cytosol] + D-tagatose-6-phosphate [cytosol]. (No1), encoded by KHK.
- D-tagatose-6-phosphate + ITP -> pmet_HMR_4775 in the cytosol. (arm), encoded by PFKP or PFKL or PFKM.
- D-tagatose-6-phosphate -> pmet_HMR_8762 in the cytosol. (arm), encoded by ALDOC or ALDOB or ALDOA.
- CTP + D-tagatose-6-phosphate -> pmet_HMR_4774_REV in the cytosol. (reversible) (arm), encoded by PFKP or PFKL or PFKM.
- galactose + H+ + NADPH -> pmet_HMR_8766 in the cytosol. (arm), encoded by AKR1B1 or AKR1B10.
- ATP [cytosol] + D-tagatose [cytosol] + 2.5025e-05 prot_P50053 [extracellular] -> ADP [cytosol] + H+ [cytosol] + D-Tagatose 1-Phosphate [cytosol]. Ketohexokinase (D-Tagatose) (No1), encoded by KHK.
- D-Tagatose 1-Phosphate [cytosol] + 4.65289e-06 prot_P05062 [extracellular] -> DHAP [cytosol] + glyceraldehyde [cytosol]. D-Tagatose 1-Phosphate D-Glyceraldehyde-3-Phosphate-Lyase (No1), encoded by ALDOB.
- DHAP + glyceraldehyde -> pmet_HMR_8762_REV in the cytosol. (reversible) (arm), encoded by ALDOC or ALDOB or ALDOA.
- DHAP [cytosol] + glyceraldehyde [cytosol] + 4.65289e-06 prot_P05062 [extracellular] -> D-Tagatose 1-Phosphate [cytosol]. D-Tagatose 1-Phosphate D-Glyceraldehyde-3-Phosphate-Lyase (reversible) (No1), encoded by ALDOB.
- IDP + tagatose-1,6-bisphosphate -> pmet_HMR_4775_REV in the cytosol. (reversible) (arm), encoded by PFKP or PFKL or PFKM.
- galactitol + NADP+ -> pmet_HMR_8766_REV in the cytosol. (reversible) (arm), encoded by AKR1B1 or AKR1B10.
- lactose + NAD+ -> 3-ketolactose + H+ + NADH in the extracellular. Lactose: (Acceptor) 3-Oxidoreductase (EC 1.1.99.13), encoded by PFKP or PFKL or PFKM.
- 3-ketolactose + H+ + NADH -> lactose + NAD+ in the extracellular. (reversible) (EC 1.1.99.13), encoded by PFKP or PFKL or PFKM.
- H2O + lactose -> pmet_HMR_4415 in the extracellular. (arm), encoded by LCT or GLB1L or GLB1.
- 3-ketolactose + H2O -> pmet_HMR_4832_REV in the extracellular. (reversible) (arm), encoded by LCT or GLB1L or GLB1.
- glucose-1-phosphate [cytosol] + UTP [cytosol] + 2.97279e-06 prot_Q16851 [extracellular] -> PPi [cytosol] + UDP-glucose [cytosol]. (No1), encoded by UGP2.
- galactose-1-phosphate [cytosol] + UDP-glucose [cytosol] + 2.83447e-06 prot_P07902 [extracellular] -> glucose-1-phosphate [cytosol] + UDP-galactose [cytosol]. (No1), encoded by GALT.
- glucose-1-phosphate [cytosol] + UDP-galactose [cytosol] + 9.81547e-07 prot_P07902 [extracellular] -> alpha-D-galactose-1-phosphate [cytosol] + UDP-glucose [cytosol]. (No1), encoded by GALT.
- alpha-D-galactose-1-phosphate [cytosol] + UTP [cytosol] + 2.83447e-06 prot_P07902 [extracellular] -> PPi [cytosol] + UDP-galactose [cytosol]. (No1), encoded by GALT.
- UDP-galactose [cytosol] + 4.45871e-09 prot_Q14376 [extracellular] -> UDP-glucose [cytosol]. (No1), encoded by GALE.
- UDP-glucose [cytosol] + 4.45871e-09 prot_Q14376 [extracellular] -> UDP-galactose [cytosol]. (reversible) (No1), encoded by GALE.
- alpha-D-galactose-1-phosphate [cytosol] + UDP-glucose [cytosol] + 2.83447e-06 prot_P07902 [extracellular] -> glucose-1-phosphate [cytosol] + UDP-galactose [cytosol]. (reversible) (No1), encoded by GALT.